AGORA 1.03 Streptococcus sp. I-P16: Histidine metabolism
Organism: Streptococcus sp. I-P16
4 reactions and 4 genes.

1. Histidase (HISD)
   L-histidine -> Ammonium + Urocanate  (cytosol)
   Genes: 1156433.4.peg.1466

2. Urocanase (URCN), EC 4.2.1.49
   H2O + Urocanate -> 4-Imidazolone-5-propanoate  (cytosol)
   Genes: 1156433.4.peg.1460

3. Imidazolonepropionase (IZPN), EC 3.5.2, 3.5.2.7
   4-Imidazolone-5-propanoate + H2O -> N-Formimidoyl-L-glutamate + H+  (cytosol)
   Genes: 1156433.4.peg.1459

4. formimidoylglutamase (FGLU), EC 3.5.3.8
   N-Formimidoyl-L-glutamate + H2O + H+ -> Formamide + L-glutamate(1-)  (cytosol)
   Genes: 1156433.4.peg.1467